One subsystem of Anaerotruncus_sp__G3(2012)_SEED_model (LuisSoares/MMinte), a genome-scale metabolic model of Anaerotruncus sp. G3(2012): 3 reactions and 3 genes.
The model file names no subsystems; reactions are grouped by the subsystem or pathway that their identifiers have in BiGG, VMH, KEGG or MetaCyc, so a group may be only a fragment of its pathway.

1. rxn03921, EC 1.2.1.-
   H2O + NAD + 1-Hydroxy-2-naphthaldehyde <-> NADH + 2 H+ + 1-Hydroxy-2-naphthoate  (cytosol_0)
   Genes: fig|1235835.3.peg.1657 or RefSeq.1235835.3.ASTA01000031.CDS.268781.269860.rev

2. rxn07609, EC 3.7.1.-
   H2O + 2-Hydroxy-6-oxo-6-(2-carboxyphenyl)-hexa-2,4-dienoate <-> H+ + Oxopent-4-enoate + Phthalate  (cytosol_0)
   Genes: fig|1235835.3.peg.3345

3. 2 formylbenzoate NAD oxidoreductase, EC 1.2.1.78
   H2O + NAD + o-Formylbenzoic acid <-> NADH + 2 H+ + Phthalate  (cytosol_0)
   Genes: fig|1235835.3.peg.1657 or RefSeq.1235835.3.ASTA01000031.CDS.268781.269860.rev

Genes: fig|1235835.3.peg.1657, RefSeq.1235835.3.ASTA01000031.CDS.268781.269860.rev, fig|1235835.3.peg.3345

Subsystem: Polycyclic aromatic hydrocarbon degradation